Arachidonic acid metabolism in Yarrowia lipolytica CLIB122
Subsystem of Model Exported from COBRA Toolbox (Ampholyt/ppa-yli-comparison), a genome-scale metabolic model of Yarrowia lipolytica CLIB122. It holds 6 reactions and 1 gene.

reaction | equation | compartment | EC | gene rule | PMID
703: leukotriene A4 hydrolase | H2O + leukotriene A4 ⇌ (5S,6S)-di-HETE | cytoplasm | - | YALI0F00396g | -
704: leukotriene A4 hydrolase | H2O + leukotriene A4 ⇌ (5S,6S)-di-HETE | cytoplasm | - | YALI0F00396g | -
705: leukotriene A4 hydrolase | H2O + leukotriene A4 ⇌ Delta(6)-trans,Delta(8)-cis-leukotriene B4 | cytoplasm | - | YALI0F00396g | -
706: leukotriene A4 hydrolase | H2O + leukotriene A4 ⇌ Delta(6)-trans,Delta(8)-cis-leukotriene B4 | cytoplasm | - | YALI0F00396g | -
707: leukotriene A4 hydrolase | H2O + leukotriene A4 ⇌ leukotriene B4 | cytoplasm | - | YALI0F00396g | -
708: leukotriene A4 hydrolase | H2O + leukotriene A4 ⇌ leukotriene B4 | cytoplasm | - | YALI0F00396g | -